Lreu_ca_gp_0531 (Lactobacillus_reuteri_MM41A_GEM): Glycine and Serine Metabolism
Organism: Limosilactobacillus reuteri
7 reactions and 5 genes.
The model file names no subsystems; reactions are grouped by the subsystem or pathway that their identifiers have in BiGG, VMH, KEGG or MetaCyc, so a group may be only a fragment of its pathway.

reaction | equation | compartment | EC | gene rule | PMID
DSERDHr: D-serine dehydrogenase | NADP+ + D-Serine <=> 2-Aminomalonate semialdehyde + H+ + NADPH | cytosol | - | G_MBLCLPDI_00742 | -
LSERDHr: L-serine dehydrogenase | NADP+ + L-Serine <=> 2-Aminomalonate semialdehyde + H+ + NADPH | cytosol | 1.1.1.276 | G_MBLCLPDI_00742 | -
HSDxi: HSDx | L-Homoserine + NAD+ <=> L-Aspartate 4-semialdehyde + H+ + NADH | cytosol | 1.1.1.3 | - | -
PSP_L: Phosphoserine phosphatase (L-serine) | H2O + O-Phospho-L-serine => Phosphate + L-Serine | cytosol | 3.1.3.3 | G_MBLCLPDI_01028 | -
GHMT2r: Glycine hydroxymethyltransferase, reversible | L-Serine + 5,6,7,8-Tetrahydrofolate <=> Glycine + H2O + 5,10-Methylenetetrahydrofolate | cytosol | 2.1.2.1 | G_MBLCLPDI_00504 | -
SERD_L: L-serine deaminase | L-Serine => Ammonium + Pyruvate | cytosol | 4.3.1.15, 4.3.1.17, 4.3.1.19 | G_MBLCLPDI_01200 and G_MBLCLPDI_01201 | -
THRD: L-threonine dehydrogenase | NAD+ + L-Threonine => L-2-Amino-3-oxobutanoate + H+ + NADH | cytosol | 1.1.1.103 | - | -